Glycine, serine and threonine metabolism in an organism or community that the file does not name
Subsystem of BF_LR (itsamit/BovineGut), a genome-scale metabolic model of an organism or community that the file does not name. It holds 40 reactions and 43 genes.
The model file names no subsystems; reactions are grouped by the subsystem or pathway that their identifiers have in BiGG, VMH, KEGG or MetaCyc, so a group may be only a fragment of its pathway.

1. ATP:L-aspartate 4-phosphotransferase (rxn00337_c0bf), EC 2.7.2.4
   ATP + L-Aspartate <-> 4-Phospho-L-aspartate + ADP  (c0bf)
   Genes: fig|6666666.1032887.peg.3869

2. L-Aspartate-4-semialdehyde:NADP+ oxidoreductase (phosphorylating) (rxn01643_c0bf), EC 1.2.1.11
   NADPH + H+ + 4-Phospho-L-aspartate -> NADP + Phosphate + L-Aspartate4-semialdehyde  (c0bf)
   Genes: fig|6666666.1032887.peg.18 or fig|6666666.1032887.peg.18

3. L-Homoserine:NAD+ oxidoreductase (rxn01301_c0bf), EC 1.1.1.3
   L-Homoserine + NAD <-> L-Aspartate4-semialdehyde + NADH + H+  (c0bf)
   Genes: fig|6666666.1032887.peg.3868 or fig|6666666.1032887.peg.3868

4. L-Homoserine:NADP+ oxidoreductase (rxn01302_c0bf), EC 1.1.1.3
   NADP + L-Homoserine <-> NADPH + H+ + L-Aspartate4-semialdehyde  (c0bf)
   Genes: fig|6666666.1032887.peg.3868 or fig|6666666.1032887.peg.3868

5. ATP:(R)-glycerate 3-phosphotransferase (rxn01102_c0bf), EC 2.7.1.31
   Glycerate + ATP <-> 3-Phosphoglycerate + ADP + H+  (c0bf)
   Genes: fig|6666666.1032887.peg.1300 or fig|6666666.1032887.peg.1490

6. 3-Phospho-D-glycerate:NAD+ 2-oxidoreductase (rxn01101_c0bf), EC 1.1.1.95
   NAD + 3-Phosphoglycerate <-> 3-Phosphonooxypyruvate + NADH + H+  (c0bf)
   Genes: fig|6666666.1032887.peg.3593 or fig|6666666.1032887.peg.1304 or fig|6666666.1032887.peg.2760 or fig|6666666.1032887.peg.413

7. 3-Phosphoserine:2-oxoglutarate aminotransferase (rxn02914_c0bf), EC 2.6.1.52
   2-Oxoglutarate + phosphoserine <-> L-Glutamate + 3-Phosphonooxypyruvate  (c0bf)
   Genes: fig|6666666.1032887.peg.412

8. ATP:L-homoserine O-phosphotransferase (rxn01300_c0bf), EC 2.7.1.39
   ATP + L-Homoserine <-> O-Phospho-L-homoserine + ADP + H+  (c0bf)
   Genes: fig|6666666.1032887.peg.3688

9. O phospho L homoserine phosphate lyase adding waterL threonine forming (rxn01069_c0bf), EC 4.2.3.1, 4.2.99.2
   H2O + O-Phospho-L-homoserine -> Phosphate + L-Threonine  (c0bf)
   Genes: fig|6666666.1032887.peg.3761

10. L threonine ammonia lyase 2 oxobutanoate forming (rxn00737_c0bf), EC 4.3.1.19
   L-Threonine -> 2-Oxobutyrate + NH3  (c0bf)
   Genes: fig|6666666.1032887.peg.547

11. L threonine acetaldehyde lyase glycine forming (rxn00541_c0bf), EC 4.1.2.5
   L-Threonine <-> Glycine + Acetaldehyde  (c0bf)
   Genes: fig|6666666.1032887.peg.569

12. 5,10-Methylenetetrahydrofolate:glycine hydroxymethyltransferase (rxn00692_c0bf), EC 2.1.2.1
   H2O + Glycine + 5-10-Methylenetetrahydrofolate <-> Tetrahydrofolate + L-Serine  (c0bf)
   Genes: fig|6666666.1032887.peg.2497

13. L-serine ammonia-lyase (rxn00165_c0bf), EC 4.2.1.13, 4.3.1.17, 4.3.1.19
   L-Serine -> NH3 + Pyruvate  (c0bf)
   Genes: (fig|6666666.1032887.peg.734) and (fig|6666666.1032887.peg.735)

14. L serine hydro lyase adding hydrogen sulfide L cysteine forming (rxn05909_c0bf), EC 4.2.1.22
   L-Serine + H+ + H2S <-> H2O + L-Cysteine  (c0bf)
   Genes: fig|6666666.1032887.peg.730

15. L serine hydro lyase adding 1 C indol 3 ylglycerol 3 phosphate L tryptophan and glyceraldehyde 3 phosphate forming (rxn01964_c0bf), EC 4.2.1.20
   L-Serine + Indoleglycerol phosphate -> H2O + L-Tryptophan + Glyceraldehyde3-phosphate  (c0bf)
   Genes: (fig|6666666.1032887.peg.3302) and (fig|6666666.1032887.peg.3301)

16. L-serine hydro-lyase (adding homocysteine; L-cystathionine-forming) (rxn15167_c0bf), EC 4.2.1.22
   L-Serine + Homocysteine <-> H2O + (2R)-2-azaniumyl-4-{[(2R)-2-azaniumyl-2-carboxylatoethyl]sulfanyl}butanoate  (c0bf)

17. S aminomethyldihydrolipoylprotein 6S tetrahydrofolate aminomethyltransferase ammonia forming (rxn06600_c0bf), EC 2.1.2.10
   S-Aminomethyldihydrolipoylprotein + Tetrahydrofolate -> Dihydrolipolprotein + NH3 + 5-10-Methylenetetrahydrofolate  (c0bf)
   Genes: fig|6666666.1032887.peg.3157

18. Succinyl-CoA:glycine C-succinyl-transferase(decarboxylating) (rxn00599_c0bf), EC 2.3.1.37
   Glycine + Succinyl-CoA + H+ -> 5-Aminolevulinate + CO2 + CoA  (c0bf)

19. O phospho L serine phosphohydrolase (rxn00420_c0bf), EC 3.1.3.3
   phosphoserine + H2O -> Phosphate + L-Serine  (c0bf)
   Genes: fig|6666666.1032887.peg.3688

20. rxn12191 (rxn12191_c0bf), EC 1.1.1.-, 1.1.1.1
   NADP + Choline <-> Betaine aldehyde + NADPH + H+  (c0bf)
   Genes: fig|6666666.1032887.peg.578 or fig|6666666.1032887.peg.3597

21. choline dehydrogenase (rxn10770_c0bf), EC 1.1.1.1
   NAD + Choline <-> NADH + H+ + Betaine aldehyde  (c0bf)
   Genes: fig|6666666.1032887.peg.578 or fig|6666666.1032887.peg.3597

22. L cystathionine cysteine lyase deaminating 2 oxobutanoate forming (rxn00742_c0bf), EC 4.4.1.1
   H2O + Cystathionine -> NH3 + L-Cysteine + 2-Oxobutyrate  (c0bf)
   Genes: fig|6666666.1032887.peg.729

23. ATP:L-aspartate 4-phosphotransferase (rxn00337_c0lr), EC 2.7.2.4
   ATP + L-Aspartate <-> 4-Phospho-L-aspartate + ADP  (c0lr)
   Genes: fig|6666666.1104740.peg.37 or fig|6666666.1104740.peg.297

24. L-Aspartate-4-semialdehyde:NADP+ oxidoreductase (phosphorylating) (rxn01643_c0lr), EC 1.2.1.11
   NADPH + H+ + 4-Phospho-L-aspartate -> NADP + Phosphate + L-Aspartate4-semialdehyde  (c0lr)
   Genes: fig|6666666.1104740.peg.1033 or fig|6666666.1104740.peg.1033

25. L-Homoserine:NAD+ oxidoreductase (rxn01301_c0lr), EC 1.1.1.3
   L-Homoserine + NAD <-> L-Aspartate4-semialdehyde + NADH + H+  (c0lr)
   Genes: fig|6666666.1104740.peg.1367 or fig|6666666.1104740.peg.1367

26. L-Homoserine:NADP+ oxidoreductase (rxn01302_c0lr), EC 1.1.1.3
   NADP + L-Homoserine <-> NADPH + H+ + L-Aspartate4-semialdehyde  (c0lr)
   Genes: fig|6666666.1104740.peg.1367 or fig|6666666.1104740.peg.1367

27. ATP:(R)-glycerate 3-phosphotransferase (rxn01102_c0lr), EC 2.7.1.31
   Glycerate + ATP <-> 3-Phosphoglycerate + ADP + H+  (c0lr)
   Genes: fig|6666666.1104740.peg.1442 or fig|6666666.1104740.peg.718 or fig|6666666.1104740.peg.2130 or fig|6666666.1104740.peg.552

28. 3-Phospho-D-glycerate:NAD+ 2-oxidoreductase (rxn01101_c0lr), EC 1.1.1.95
   NAD + 3-Phosphoglycerate <-> 3-Phosphonooxypyruvate + NADH + H+  (c0lr)
   Genes: fig|6666666.1104740.peg.1794 or fig|6666666.1104740.peg.153

29. 3-Phosphoserine:2-oxoglutarate aminotransferase (rxn02914_c0lr), EC 2.6.1.52
   phosphoserine + 2-Oxoglutarate <-> L-Glutamate + 3-Phosphonooxypyruvate  (c0lr)
   Genes: fig|6666666.1104740.peg.154

30. ATP:L-homoserine O-phosphotransferase (rxn01300_c0lr), EC 2.7.1.39
   ATP + L-Homoserine <-> O-Phospho-L-homoserine + ADP + H+  (c0lr)
   Genes: fig|6666666.1104740.peg.1368

31. O phospho L homoserine phosphate lyase adding waterL threonine forming (rxn01069_c0lr), EC 4.2.3.1, 4.2.99.2
   H2O + O-Phospho-L-homoserine -> Phosphate + L-Threonine  (c0lr)
   Genes: fig|6666666.1104740.peg.1366

32. L-threonine acetaldehyde-lyase (glycine-forming) (rxn00541_c0lr), EC 4.1.2.5
   L-Threonine <-> Glycine + Acetaldehyde  (c0lr)

33. Succinyl-CoA:glycine C-succinyl-transferase(decarboxylating) (rxn00599_c0lr), EC 2.3.1.37
   Glycine + H+ + Succinyl-CoA -> CoA + CO2 + 5-Aminolevulinate  (c0lr)

34. 5,10-Methylenetetrahydrofolate:glycine hydroxymethyltransferase (rxn00692_c0lr), EC 2.1.2.1
   H2O + Glycine + 5-10-Methylenetetrahydrofolate <-> L-Serine + Tetrahydrofolate  (c0lr)

35. L-serine ammonia-lyase (rxn00165_c0lr), EC 4.2.1.13, 4.3.1.17, 4.3.1.19
   L-Serine -> NH3 + Pyruvate  (c0lr)
   Genes: (fig|6666666.1104740.peg.2065) and (fig|6666666.1104740.peg.2066)

36. L-serine hydro-lyase [adding 1-C-(indol-3-yl)glycerol 3-phosphate; L-tryptophan and glyceraldehyde-3-phosphate-forming] (rxn01964_c0lr), EC 4.2.1.20
   L-Serine + Indoleglycerol phosphate <-> H2O + L-Tryptophan + Glyceraldehyde3-phosphate  (c0lr)

37. S aminomethyldihydrolipoylprotein 6S tetrahydrofolate aminomethyltransferase ammonia forming (rxn06600_c0lr), EC 2.1.2.10
   S-Aminomethyldihydrolipoylprotein + Tetrahydrofolate -> Dihydrolipolprotein + NH3 + 5-10-Methylenetetrahydrofolate  (c0lr)
   Genes: fig|6666666.1104740.peg.1015

38. rxn12191 (rxn12191_c0lr), EC 1.1.1.-, 1.1.1.1
   NADP + Choline <-> Betaine aldehyde + NADPH + H+  (c0lr)
   Genes: fig|6666666.1104740.peg.1872 or fig|6666666.1104740.peg.721 or fig|6666666.1104740.peg.1532

39. choline dehydrogenase (rxn10770_c0lr), EC 1.1.1.1
   NAD + Choline <-> NADH + H+ + Betaine aldehyde  (c0lr)
   Genes: fig|6666666.1104740.peg.1532 or fig|6666666.1104740.peg.1872 or fig|6666666.1104740.peg.721

40. L-cystathionine cysteine-lyase (deaminating; 2-oxobutanoate-forming) (rxn00742_c0lr), EC 4.4.1.1
   Cystathionine + H2O <-> NH3 + L-Cysteine + 2-Oxobutyrate  (c0lr)

Genes: fig|6666666.1032887.peg.734, fig|6666666.1032887.peg.735, fig|6666666.1032887.peg.3869, fig|6666666.1032887.peg.1300, fig|6666666.1032887.peg.1490, fig|6666666.1032887.peg.2497, fig|6666666.1032887.peg.3868, fig|6666666.1032887.peg.18, fig|6666666.1032887.peg.547, fig|6666666.1032887.peg.3688, fig|6666666.1032887.peg.578, fig|6666666.1032887.peg.3597, fig|6666666.1032887.peg.3761, fig|6666666.1032887.peg.730, fig|6666666.1032887.peg.3593, fig|6666666.1032887.peg.1304, fig|6666666.1032887.peg.2760, fig|6666666.1032887.peg.413, fig|6666666.1032887.peg.3157, fig|6666666.1032887.peg.729, fig|6666666.1032887.peg.569, fig|6666666.1032887.peg.3302, fig|6666666.1032887.peg.3301, fig|6666666.1032887.peg.412, fig|6666666.1104740.peg.2065, fig|6666666.1104740.peg.2066, fig|6666666.1104740.peg.37, fig|6666666.1104740.peg.297, fig|6666666.1104740.peg.1442, fig|6666666.1104740.peg.718, fig|6666666.1104740.peg.2130, fig|6666666.1104740.peg.552, fig|6666666.1104740.peg.1367, fig|6666666.1104740.peg.1033, fig|6666666.1104740.peg.1368, fig|6666666.1104740.peg.1872, fig|6666666.1104740.peg.721, fig|6666666.1104740.peg.1532, fig|6666666.1104740.peg.1366, fig|6666666.1104740.peg.1794, fig|6666666.1104740.peg.153, fig|6666666.1104740.peg.1015, fig|6666666.1104740.peg.154